CP000712 (sDiegoMart/coralme): genome-scale metabolic model of an organism or community that the file does not name
File CP000712.mat in the GitHub repository sDiegoMart/coralme.

The model has 1738 reactions, 1648 metabolites and 1006 genes. Metabolites by compartment: cytosol 1087, periplasm 286, extracellular space 275.
The model file names no subsystems; reactions are grouped by the subsystem or pathway that their identifiers have in BiGG, VMH, KEGG or MetaCyc, so a group may be only a fragment of its pathway.

Subsystems (reactions, genes):
- Exchange and demand reactions: 243, 0
- Transport, Inner Membrane: 163, 142
- Cofactor and Prosthetic Group Biosynthesis: 123, 113
- Glycerophospholipid metabolism: 117, 19
- Transport, Outer Membrane Porin: 114, 7
- Reactions with no subsystem: 110, 101
- Cell Envelope Biosynthesis: 97, 39
- Nucleotide Salvage Pathway: 68, 42
- Inorganic Ion Transport and Metabolism: 46, 58
- Transport: 41, 49
- Membrane Lipid Metabolism: 40, 22
- Alternate Carbon Metabolism: 39, 45
- Transport, Outer Membrane: 34, 14
- Arginine and proline metabolism: 33, 37
- PHAs Metabolism: 28, 2
- Murein Recycling: 22, 15
- Purine and Pyrimidine Biosynthesis: 21, 19
- Tyrosine, Tryptophan, and Phenylalanine Metabolism: 19, 20
- Oxidative Phosphorylation: 19, 47
- Valine, leucine, and isoleucine metabolism: 17, 13
- Threonine and Lysine Metabolism: 15, 15
- Lipopolysaccharide Biosynthesis / Recycling: 14, 16
- Histidine metabolism: 14, 17
- Glycolysis / Gluconeogenesis: 14, 15
- Aromatic Compounds Degradation, B Ketoadipate pathway: 12, 16
- Murein Biosynthesis: 12, 9
- Lysine metabolism: 11, 8
- Methionine Metabolism: 11, 13
- Cysteine Metabolism: 10, 14
- Nitrogen metabolism: 10, 12
- Pentose phosphate pathway: 10, 10
- Alanine and Aspartate Metabolism: 9, 13
- Iron uptake and metabolism: 9, 10
- Folate Metabolism: 9, 15
- Valine, leucine and isoleucine degradation: 9, 7
- Cofactor and Prosthetic Group Biosynthesis, Queuosine biosynthesis: 9, 3
- Glycine and Serine Metabolism: 8, 12
- Citric Acid Cycle: 7, 11
- Glutamate metabolism: 7, 8
- tRNA charging: 7, 7
- Anaplerotic Reactions: 6, 5
- Porphyrin and chlorophyll metabolism: 6, 6
- Pyruvate metabolism: 5, 8
- Alternate Carbon and Nitrogen source, Amines and Polyamines Metabolism: 4, 8
- Tyrosine metabolism: 4, 3
- Glyoxylate Metabolism: 4, 4
- Propanoate metabolism: 3, 3
- Butanoate metabolism: 3, 2
- Aromatic Compound degradation: 3, 2
- Pyrimidine catabolism: 3, 4
- Fatty acid activation: 3, 4
- Central Metabolism: 3, 4
- TCA cycle: 3, 5
- Vitamins and Cofactor Biosynthesis: 3, 4
- Cofactor and Prosthetic Group Metabolism: 3, 8
- Cofactor and Prosthetic Group Biosynthesis, Porphyrin and Chlorophyll Metabolism: 3, 3
- Ubiquinone and other terpenoid-quinone biosynthesis: 3, 2
- Cofactor and Prosthetic Group Biosynthesis, FeS clusters metabolism: 3, 5
- Alternate Carbon and Nitrogen source, Nucleotide Metabolism: 3, 3
- Glycolysis: 2, 2
- Methylglyoxal Metabolism: 2, 3
- Sulfur metabolism: 2, 3
- Glycine, serine and threonine metabolism: 2, 2
- Folate biosynthesis: 2, 2
- Riboflavin metabolism: 2, 2
- NAD Metabolism: 2, 3
- Biomass and maintenance functions: 2, 1
- Respiration: 2, 2
- Cofactor biosynthesis: Vitamin B12: 2, 1
- aminophosphonate metabolism: 2, 2
- IMP Biosynthesis: 1, 2
- Other Amino Acid Metabolism: 1, 1
- beta-Alanine metabolism: 1, 1
- Nucleotide Metabolism: 1, 1
- Pyrimidine metabolism: 1, 1
- Fatty Acid Degradation: 1, 4
- Glycerolipid metabolism: 1, 1
- Purine metabolism: 1, 1
- Glutathione metabolism: 1, 3
- Terpenoid backbone biosynthesis: 1, 1
- Fatty acid synthesis: 1, 4
- Fructose and mannose metabolism: 1, 1
- Nitrite metabolism: 1, 1
- Amino Acid Metabolism: 1, 1
- Gluconeogenesis: 1, 1
- Vitamin B6 metabolism: 1, 1
- Pyridoxine Metabolism: 1, 1
- Nucleotides: 1, 2
- Glycine, serine, alanine, and threonine metabolism: 1, 1
- Transport, ABC system: 1, 5
- Benzoate degradation: 1, 1
- superoxide radicals degradation: 1, 2
- Sulfite metabolism: 1, 3
- Alginate biosynthesis: 1, 1
- ROS Detoxification: 1, 2
- Inositol Metabolism: 1, 1
- Vitamin B12 and protoheme metabolism: 1, 1
- ubiquinol-9 biosynthesis (prokaryotic): 1, 2
- Synthesis and degradation of ketone bodies: 1, 1
- Alternate Carbon, Butanediol Metabolism: 1, 4
- Glyoxylate and dicarboxylate metabolism: 1, 3
- Cysteine and methionine metabolism: 1, 1
- Selenocompound metabolism: 1, 1
- Energy Production and Conversion: 1, 1
- Transport, periplasmatic: 1, 0
- Nicotinate and nicotinamide metabolism: 1, 1
- Cell Envelope Biosynthesis, O antigen Biosynthesis: 1, 1
- Biotin metabolism: 1, 1
- Cell Envelope Biosynthesis, Lipid A Biosynthesis: 1, 2
- Heavy Metal Tolerance: 1, 1
- Aromatic Compounds Degradation, Homogentisate pathway: 1, 2
- Aromatic Acid Breakdown: 1, 0
- Starch and sucrose metabolism: 1, 1
- Redox Metabolism: 1, 1
- Amino sugar and nucleotide sugar metabolism: 1, 1
- Vitamins & Cofactor Biosynthesis: 1, 1
- Aromatic Compounds Degradation, Toluene Pathway: 1, 2

Biomass reaction Changed stoichiometry from original (RNA, Glycogen, Formula Wts), scaled: 70.4959 ATP + 0.188682 L-Glutamate + 66.0235 H2O + 0.000197197 Coenzyme A + 0.0440332 Phosphatidylethanolamine (dihexadecanoyl, n-C16:0) + 0.0186792 Phosphatidylethanolamine (dihexadec-9enoyl, n-C16:1) + 0.00190522 Phosphatidylethanolamine (dioctadecanoyl, n-C18:0) + 0.0627923 Phosphatidylethanolamine (dioctadec-11-enoyl, n-C18:1) + 0.011562 Phosphatidylglycerol (dihexadecanoyl, n-C16:0) + 0.00349713 Phosphatidylglycerol (dihexadec-9-enoyl, n-C16:1) + 0.000388243 Phosphatidylglycerol (dioctadecanoyl, n-C18:0) + 0.0106414 Phosphatidylglycerol (dioctadec-11-enoyl, n-C18:1) + 0.161058 GTP + 0.54511 L-Leucine + 0.23376 L-Aspartate + 0.511459 L-Alanine + 0.266984 L-Glutamine + 0.0442179 L-Cysteine + 0.243866 L-Serine + 0.185158 L-Threonine + 0.095543 L-Histidine + 0.000262925 Thiamine diphosphate + 0.161116 CTP + 0.0127329 DATP + 0.0250501 DGTP + 0.0760532 Putrescine + 0.367824 Glycine + 0.0904991 L-Methionine + 0.116304 L-Asparagine + 0.334718 L-Arginine + 0.22318 L-Proline + 0.12681 L-Lysine + 0.155476 L-Phenylalanine + 0.183382 L-Isoleucine + 0.0818728 UTP + 0.0250501 DCTP + 0.000262925 5,10-Methylenetetrahydrofolate + 0.0127329 DTTP + 0.0656049 L-Tryptophan + 0.300757 L-Valine + 0.111113 L-Tyrosine + 0.181524 Glycogen + 0.000262925 Ubiquinol-9 + 0.0629017 peptido_pa + 0.00125238 pe170cyc + 0.00278455 pe190cyc + 0.000729427 pg170cyc + 0.00145885 pg190cyc + 0.000494264 clpn170cyc + 0.000900876 clpn190cyc + 0.000262925 [2Fe-2S] iron-sulfur cluster + 0.0218083 Pseudomonas aeruginosa LPS core + KDO2-lipidA + 0.00723622 Cardiolipin (tetrahexadecanoyl, n-C16:0) + 0.00383481 Cardiolipin (tetrahexadec-9-enoyl, n-C16:1) + 0.000348176 Cardiolipin (tetraoctadecanoyl, n-C18:0) + 0.0109469 Cardiolipin (tetraoctadec-11-enoyl, n-C18:1) => 70.4139 ADP + 70.4139 Phosphate + 70.4139 H+ + 0.561556 Diphosphate

Biomass reaction Changed stoichiometry from original (RNA, Glycogen, Formula Wts), scaled: 70.4959 ATP + 0.188682 L-Glutamate + 66.0235 H2O + 0.000197197 Coenzyme A + 0.044065 Phosphatidylethanolamine (dihexadecanoyl, n-C16:0) + 0.0186926 Phosphatidylethanolamine (dihexadec-9enoyl, n-C16:1) + 0.0019066 Phosphatidylethanolamine (dioctadecanoyl, n-C18:0) + 0.0628377 Phosphatidylethanolamine (dioctadec-11-enoyl, n-C18:1) + 0.0115703 Phosphatidylglycerol (dihexadecanoyl, n-C16:0) + 0.00349966 Phosphatidylglycerol (dihexadec-9-enoyl, n-C16:1) + 0.000388524 Phosphatidylglycerol (dioctadecanoyl, n-C18:0) + 0.0106491 Phosphatidylglycerol (dioctadec-11-enoyl, n-C18:1) + 0.161058 GTP + 0.54511 L-Leucine + 0.23376 L-Aspartate + 0.511459 L-Alanine + 0.266984 L-Glutamine + 0.0442179 L-Cysteine + 0.243866 L-Serine + 0.185158 L-Threonine + 0.095543 L-Histidine + 0.161116 CTP + 0.0127329 DATP + 0.0250501 DGTP + 0.0760532 Putrescine + 0.367824 Glycine + 0.0904991 L-Methionine + 0.116304 L-Asparagine + 0.334718 L-Arginine + 0.22318 L-Proline + 0.12681 L-Lysine + 0.155476 L-Phenylalanine + 0.183382 L-Isoleucine + 0.0818728 UTP + 0.0250501 DCTP + 0.000262925 5,10-Methylenetetrahydrofolate + 0.0127329 DTTP + 0.0656049 L-Tryptophan + 0.300757 L-Valine + 0.111113 L-Tyrosine + 0.181524 Glycogen + 0.000262925 Ubiquinol-9 + 0.0629017 peptido_pa + 0.00125329 pe170cyc + 0.00278656 pe190cyc + 0.000729953 pg170cyc + 0.00145991 pg190cyc + 0.000494621 clpn170cyc + 0.000901526 clpn190cyc + 0.000262925 [2Fe-2S] iron-sulfur cluster + 0.0218083 Pseudomonas aeruginosa LPS core + KDO2-lipidA + 0.00724145 Cardiolipin (tetrahexadecanoyl, n-C16:0) + 0.00383758 Cardiolipin (tetrahexadec-9-enoyl, n-C16:1) + 0.000348428 Cardiolipin (tetraoctadecanoyl, n-C18:0) + 0.0109548 Cardiolipin (tetraoctadec-11-enoyl, n-C18:1) => 70.4139 ADP + 70.4139 Phosphate + 70.4139 H+ + 0.561556 Diphosphate